Transport in an organism or community that the file does not name (part 30 of 110)
Subsystem of modelKMX_EST (edkerk/pcSecYeastSpecies), a genome-scale metabolic model of an organism or community that the file does not name. It holds 21473 reactions and 269 genes.
The model file names no subsystems; reactions are grouped by the subsystem or pathway that their identifiers have in BiGG, VMH, KEGG or MetaCyc, so a group may be only a fragment of its pathway.

3868. KLMA_60002_M8_COPII_common_ERGLA_Ypt1p_Uso1p_bug1p_Bet3p_Bet5p_Trs20p_Trs23p_Trs31p_Trs33p COPII fusion (KLMA_60002_COPII_ERGL_sec_Ypt1p_Uso1p_bug1p_Bet3p_Bet5p_Trs20p_Trs23p_Trs31p_Trs33p_complex)
   H2O [cytoplasm] + GTP [cytoplasm] + KLMA 60002 M8 COP coated [cytoplasm] → H+ [cytoplasm] + phosphate [cytoplasm] + GDP [cytoplasm] + KLMA 60002 M8[Golgi] [Golgi]

3869. KLMA 60002 M9 ERAD misfold sec Kar2p complex (KLMA_60002_misfold_ERAD_sec_Kar2p_complex)
   13 H2O[endoplasmic reticulum] + 13 ATP [endoplasmic reticulum] + KLMA_60002_M9 [endoplasmic reticulum] → 13 H+[endoplasmic reticulum] + 13 phosphate [endoplasmic reticulum] + 13 ADP [endoplasmic reticulum] + KLMA_60002_M9_misf [endoplasmic reticulum]

3870. KLMA_60002_M9_ER demanosylation_s_ERAD3A_sec_Mns1p_complex (KLMA_60002_ERAD3A_sec_Mns1p_complex)
   H2O[endoplasmic reticulum] + KLMA_60002_M9_misf_G1 [endoplasmic reticulum] → D-mannose [endoplasmic reticulum] + KLMA_60002_M9_misf_G2 [endoplasmic reticulum]

3871. KLMA_60002_M9_ERNG_FL_NG_Htm1p_Pdi1P complex ER demanosylation (KLMA_60002_ERAD4A_sec_Mnl1p_Pdi1p_complex)
   H2O[endoplasmic reticulum] + KLMA_60002_M9_misf_G2 [endoplasmic reticulum] → D-mannose [endoplasmic reticulum] + KLMA_60002_M9_misf_G3 [endoplasmic reticulum]

3872. KLMA 60002 M9 cycle accumulation sec acc kar2p complex (KLMA_60002_cycle_accumulation_sec_acc_Kar2p_complex)
   130 H2O[endoplasmic reticulum] + 130 ATP [endoplasmic reticulum] + KLMA_60002_M9_misf2 [endoplasmic reticulum] → 130 H+[endoplasmic reticulum] + 130 phosphate [endoplasmic reticulum] + 130 ADP [endoplasmic reticulum] + KLMA_60002_M9_misfolding_acc [endoplasmic reticulum]

3873. KLMA_60009_ERNG_FLI_NG_Cwh41p_complex ER Glycan trimming I (KLMA_60009_ERNG_FLI_NG_sec_Cwh41p_complex)
   2 H2O[endoplasmic reticulum] + KLMA_60009_G3M9 [endoplasmic reticulum] → 2 D-glucose[endoplasmic reticulum] + KLMA_60009_G2M9 [endoplasmic reticulum]

3874. KLMA_60009_ERNG_FLII_NG_Rot2p_complex ER Glycan trimming II (KLMA_60009_ERNG_FLII_NG_sec_Rot2p_complex)
   2 H2O[endoplasmic reticulum] + KLMA_60009_G2M9 [endoplasmic reticulum] → 2 D-glucose[endoplasmic reticulum] + KLMA_60009_G1M9 [endoplasmic reticulum]

3875. KLMA_60009_ERNG_FLIII_NG_Rot2p_complex ER Glycan trimming III (KLMA_60009_ERNG_FLIII_NG_sec_Rot2p_complex)
   2 H2O[endoplasmic reticulum] + KLMA_60009_G1M9 [endoplasmic reticulum] → 2 D-glucose[endoplasmic reticulum] + KLMA_60009_M9 [endoplasmic reticulum]

3876. KLMA_60009_ERNG_FLIV_NG_Mns1p_complex ER demanosylation I (KLMA_60009_ERNG_FLIV_NG_sec_Mns1p_complex)
   2 H2O[endoplasmic reticulum] + KLMA_60009_M9 [endoplasmic reticulum] → 2 D-mannose [endoplasmic reticulum] + KLMA_60009_M8 [endoplasmic reticulum]

3877. KLMA_60009_M8_COPII_TransM_ERGL1B_sec_Sec12p_Sar1p_Sec23p_Sec24p_Bet1p_Bos1p_complex Pre budding complex forming for soluble proteins (KLMA_60009_COPII_TransM_ERGL1B_sec_Sec12p_Sar1p_Sec23p_Sec24p_Bet1p_Bos1p_complex)
   H2O[endoplasmic reticulum] + GTP [endoplasmic reticulum] + KLMA_60009_M8 [endoplasmic reticulum] → H+[endoplasmic reticulum] + GDP [endoplasmic reticulum] + phosphate [endoplasmic reticulum] + KLMA_60009_M8_COP_coated [endoplasmic reticulum]

3878. KLMA_60009_M8_COPII_common_ERGLA_Sec12p_Sar1p_Sec23p_Sec24p_Erv29p COPII formation (KLMA_60009_COPII_ERGL_sec_Sec13p_Sec31p_Sec16p_Sed4p_Sec5p_Sec17p_complex)
   KLMA_60009_M8_COP_coated [endoplasmic reticulum] → KLMA 60009 M8 COP coated [cytoplasm]

3879. KLMA_60009_M8_COPII_common_ERGLA_Ypt1p_Uso1p_bug1p_Bet3p_Bet5p_Trs20p_Trs23p_Trs31p_Trs33p COPII fusion (KLMA_60009_COPII_ERGL_sec_Ypt1p_Uso1p_bug1p_Bet3p_Bet5p_Trs20p_Trs23p_Trs31p_Trs33p_complex)
   H2O [cytoplasm] + GTP [cytoplasm] + KLMA 60009 M8 COP coated [cytoplasm] → H+ [cytoplasm] + phosphate [cytoplasm] + GDP [cytoplasm] + KLMA 60009 M8[Golgi] [Golgi]

3880. KLMA 60009 M9 ERAD misfold sec Kar2p complex (KLMA_60009_misfold_ERAD_sec_Kar2p_complex)
   15 H2O[endoplasmic reticulum] + 15 ATP [endoplasmic reticulum] + KLMA_60009_M9 [endoplasmic reticulum] → 15 H+[endoplasmic reticulum] + 15 phosphate [endoplasmic reticulum] + 15 ADP [endoplasmic reticulum] + KLMA_60009_M9_misf [endoplasmic reticulum]

3881. KLMA_30164_GPI_the luminal part of the protein is attached to a GPI anchor via a phosphoethanolaminethe luminal part of the protein is attached to a GPI anchor via a phosphoethanolamine_GPIR_complex (KLMA_30164_GPIRI_sec_GPIR_complex)
   6-O-2-O-((2-aminoethyl)phosphoryl)-alpha-D-mannosyl-(1-2)-{alpha-D-mannosyl-2-O-((2-aminoethyl)phosphoryl)-(1-2)-alpha-D-mannosyl-(1-6)-2-O-((2-aminoethyl)phosphoryl)-alpha-D-mannosyl-(1-4)-alpha-D-glucosaminyl}-O-acyl-1-phosphatidyl-1D-myo-inositol [endoplasmic reticulum] + KLMA_30164 [endoplasmic reticulum] → H2O[endoplasmic reticulum] + KLMA_30164_GPI_G1 [endoplasmic reticulum]

3882. KLMA_30164_GPI_removes the acyl chain from the inositol_Bst1p (KLMA_30164_GPIRII_sec_Bst1p_complex)
   KLMA_30164_GPI_G1 [endoplasmic reticulum] → palmitate [endoplasmic reticulum membrane] + KLMA_30164_GPI_G2 [endoplasmic reticulum]

3883. KLMA_60009_M9_ER demanosylation_s_ERAD3A_sec_Mns1p_complex (KLMA_60009_ERAD3A_sec_Mns1p_complex)
   2 H2O[endoplasmic reticulum] + KLMA_60009_M9_misf_G1 [endoplasmic reticulum] → 2 D-mannose [endoplasmic reticulum] + KLMA_60009_M9_misf_G2 [endoplasmic reticulum]

3884. KLMA_60009_M9_ERNG_FL_NG_Htm1p_Pdi1P complex ER demanosylation (KLMA_60009_ERAD4A_sec_Mnl1p_Pdi1p_complex)
   2 H2O[endoplasmic reticulum] + KLMA_60009_M9_misf_G2 [endoplasmic reticulum] → 2 D-mannose [endoplasmic reticulum] + KLMA_60009_M9_misf_G3 [endoplasmic reticulum]

3885. KLMA 60009 M9 cycle accumulation sec acc kar2p complex (KLMA_60009_cycle_accumulation_sec_acc_Kar2p_complex)
   150 H2O[endoplasmic reticulum] + 150 ATP [endoplasmic reticulum] + KLMA_60009_M9_misf2 [endoplasmic reticulum] → 150 H+[endoplasmic reticulum] + 150 phosphate [endoplasmic reticulum] + 150 ADP [endoplasmic reticulum] + KLMA_60009_M9_misfolding_acc [endoplasmic reticulum]

3886. KLMA_60036_ERNG_FLI_NG_Cwh41p_complex ER Glycan trimming I (KLMA_60036_ERNG_FLI_NG_sec_Cwh41p_complex)
   10 H2O[endoplasmic reticulum] + KLMA_60036_G3M9 [endoplasmic reticulum] → 10 D-glucose[endoplasmic reticulum] + KLMA_60036_G2M9 [endoplasmic reticulum]

3887. KLMA_60036_ERNG_FLII_NG_Rot2p_complex ER Glycan trimming II (KLMA_60036_ERNG_FLII_NG_sec_Rot2p_complex)
   10 H2O[endoplasmic reticulum] + KLMA_60036_G2M9 [endoplasmic reticulum] → 10 D-glucose[endoplasmic reticulum] + KLMA_60036_G1M9 [endoplasmic reticulum]

3888. KLMA_60036_ERNG_FLIII_NG_Rot2p_complex ER Glycan trimming III (KLMA_60036_ERNG_FLIII_NG_sec_Rot2p_complex)
   10 H2O[endoplasmic reticulum] + KLMA_60036_G1M9 [endoplasmic reticulum] → 10 D-glucose[endoplasmic reticulum] + KLMA_60036_M9 [endoplasmic reticulum]

3889. KLMA_60036_ERNG_FLIV_NG_Mns1p_complex ER demanosylation I (KLMA_60036_ERNG_FLIV_NG_sec_Mns1p_complex)
   10 H2O[endoplasmic reticulum] + KLMA_60036_M9 [endoplasmic reticulum] → 10 D-mannose [endoplasmic reticulum] + KLMA_60036_M8 [endoplasmic reticulum]

3890. KLMA_60036_M8_COPII_TransM_ERGL1B_sec_Sec12p_Sar1p_Sec23p_Sec24p_Bet1p_Bos1p_complex Pre budding complex forming for soluble proteins (KLMA_60036_COPII_TransM_ERGL1B_sec_Sec12p_Sar1p_Sec23p_Sec24p_Bet1p_Bos1p_complex)
   H2O[endoplasmic reticulum] + GTP [endoplasmic reticulum] + KLMA_60036_M8 [endoplasmic reticulum] → H+[endoplasmic reticulum] + GDP [endoplasmic reticulum] + phosphate [endoplasmic reticulum] + KLMA_60036_M8_COP_coated [endoplasmic reticulum]

3891. KLMA_60036_M8_COPII_common_ERGLA_Sec12p_Sar1p_Sec23p_Sec24p_Erv29p COPII formation (KLMA_60036_COPII_ERGL_sec_Sec13p_Sec31p_Sec16p_Sed4p_Sec5p_Sec17p_complex)
   KLMA_60036_M8_COP_coated [endoplasmic reticulum] → KLMA 60036 M8 COP coated [cytoplasm]

3892. KLMA_60036_M8_COPII_common_ERGLA_Ypt1p_Uso1p_bug1p_Bet3p_Bet5p_Trs20p_Trs23p_Trs31p_Trs33p COPII fusion (KLMA_60036_COPII_ERGL_sec_Ypt1p_Uso1p_bug1p_Bet3p_Bet5p_Trs20p_Trs23p_Trs31p_Trs33p_complex)
   H2O [cytoplasm] + GTP [cytoplasm] + KLMA 60036 M8 COP coated [cytoplasm] → H+ [cytoplasm] + phosphate [cytoplasm] + GDP [cytoplasm] + KLMA 60036 M8[Golgi] [Golgi]

3893. KLMA 60036 M9 ERAD misfold sec Kar2p complex (KLMA_60036_misfold_ERAD_sec_Kar2p_complex)
   26 H2O[endoplasmic reticulum] + 26 ATP [endoplasmic reticulum] + KLMA_60036_M9 [endoplasmic reticulum] → 26 H+[endoplasmic reticulum] + 26 phosphate [endoplasmic reticulum] + 26 ADP [endoplasmic reticulum] + KLMA_60036_M9_misf [endoplasmic reticulum]

3894. KLMA_60036_M9_ER demanosylation_s_ERAD3A_sec_Mns1p_complex (KLMA_60036_ERAD3A_sec_Mns1p_complex)
   10 H2O[endoplasmic reticulum] + KLMA_60036_M9_misf_G1 [endoplasmic reticulum] → 10 D-mannose [endoplasmic reticulum] + KLMA_60036_M9_misf_G2 [endoplasmic reticulum]

3895. KLMA_60036_M9_ERNG_FL_NG_Htm1p_Pdi1P complex ER demanosylation (KLMA_60036_ERAD4A_sec_Mnl1p_Pdi1p_complex)
   10 H2O[endoplasmic reticulum] + KLMA_60036_M9_misf_G2 [endoplasmic reticulum] → 10 D-mannose [endoplasmic reticulum] + KLMA_60036_M9_misf_G3 [endoplasmic reticulum]

3896. KLMA 60036 M9 cycle accumulation sec acc kar2p complex (KLMA_60036_cycle_accumulation_sec_acc_Kar2p_complex)
   260 H2O[endoplasmic reticulum] + 260 ATP [endoplasmic reticulum] + KLMA_60036_M9_misf2 [endoplasmic reticulum] → 260 H+[endoplasmic reticulum] + 260 phosphate [endoplasmic reticulum] + 260 ADP [endoplasmic reticulum] + KLMA_60036_M9_misfolding_acc [endoplasmic reticulum]

3897. KLMA_60037_GPI_removal of the unsaturated acyl chain at the sn-2 position of diacylglycerol to form lyso-GPI_Per1p (KLMA_60037_GPIRIII_sec_Per1p_complex)
   H2O[endoplasmic reticulum] + KLMA_60037_GPI_G2 [endoplasmic reticulum] → oleate [endoplasmic reticulum] + KLMA_60037_GPI_G3 [endoplasmic reticulum]

3898. KLMA_60037_GPI_G6_M9_ER demanosylation_s_ERAD3A_sec_Mns1p_complex (KLMA_60037_ERAD3A_sec_Mns1p_complex)
   7 H2O[endoplasmic reticulum] + KLMA_60037_GPI_G6_M9_misf_G1 [endoplasmic reticulum] → 7 D-mannose [endoplasmic reticulum] + KLMA_60037_GPI_G6_M9_misf_G2 [endoplasmic reticulum]

3899. KLMA_60037_GPI_G6_M9_ERNG_FL_NG_Htm1p_Pdi1P complex ER demanosylation (KLMA_60037_ERAD4A_sec_Mnl1p_Pdi1p_complex)
   7 H2O[endoplasmic reticulum] + KLMA_60037_GPI_G6_M9_misf_G2 [endoplasmic reticulum] → 7 D-mannose [endoplasmic reticulum] + KLMA_60037_GPI_G6_M9_misf_G3 [endoplasmic reticulum]

3900. KLMA 60037 GPI G6 M9 GPImisfoldII (KLMA_60037_ERAD5A)
   H2O[endoplasmic reticulum] + KLMA_60037_GPI_G6_M9_misf_G3 [endoplasmic reticulum] → 6-O-2-O-alpha-D-mannosyl-(1-2)-{alpha-D-mannosyl-2-O-((2-aminoethyl)phosphoryl)-(1-2)-alpha-D-mannosyl-(1-6)-2-O-((2-aminoethyl)phosphoryl)-alpha-D-mannosyl-(1-4)-alpha-D-glucosaminyl}-O-inositol-P-ceramide C (C26) [endoplasmic reticulum] + KLMA_60037_GPI_G6_M9_misf_G4 [endoplasmic reticulum]

3901. KLMA 60037 GPI G6 M9 cycle accumulation sec acc kar2p complex (KLMA_60037_cycle_accumulation_sec_acc_Kar2p_complex)
   560 H2O[endoplasmic reticulum] + 560 ATP [endoplasmic reticulum] + KLMA_60037_GPI_G6_M9_misf2 [endoplasmic reticulum] → 560 H+[endoplasmic reticulum] + 560 phosphate [endoplasmic reticulum] + 560 ADP [endoplasmic reticulum] + KLMA_60037_GPI_G6_M9_misfolding_acc [endoplasmic reticulum]

3902. KLMA_60040_ERNG_FLI_NG_Cwh41p_complex ER Glycan trimming I (KLMA_60040_ERNG_FLI_NG_sec_Cwh41p_complex)
   H2O[endoplasmic reticulum] + KLMA_60040_G3M9 [endoplasmic reticulum] → D-glucose[endoplasmic reticulum] + KLMA_60040_G2M9 [endoplasmic reticulum]

3903. KLMA_60040_ERNG_FLII_NG_Rot2p_complex ER Glycan trimming II (KLMA_60040_ERNG_FLII_NG_sec_Rot2p_complex)
   H2O[endoplasmic reticulum] + KLMA_60040_G2M9 [endoplasmic reticulum] → D-glucose[endoplasmic reticulum] + KLMA_60040_G1M9 [endoplasmic reticulum]

3904. KLMA_60040_ERNG_FLIII_NG_Rot2p_complex ER Glycan trimming III (KLMA_60040_ERNG_FLIII_NG_sec_Rot2p_complex)
   H2O[endoplasmic reticulum] + KLMA_60040_G1M9 [endoplasmic reticulum] → D-glucose[endoplasmic reticulum] + KLMA_60040_M9 [endoplasmic reticulum]

3905. KLMA_60040_ERNG_FLIV_NG_Mns1p_complex ER demanosylation I (KLMA_60040_ERNG_FLIV_NG_sec_Mns1p_complex)
   H2O[endoplasmic reticulum] + KLMA_60040_M9 [endoplasmic reticulum] → D-mannose [endoplasmic reticulum] + KLMA_60040_M8 [endoplasmic reticulum]

3906. KLMA_60040_M8_COPII_TransM_ERGL1B_sec_Sec12p_Sar1p_Sec23p_Sec24p_Bet1p_Bos1p_complex Pre budding complex forming for soluble proteins (KLMA_60040_COPII_TransM_ERGL1B_sec_Sec12p_Sar1p_Sec23p_Sec24p_Bet1p_Bos1p_complex)
   H2O[endoplasmic reticulum] + GTP [endoplasmic reticulum] + KLMA_60040_M8 [endoplasmic reticulum] → H+[endoplasmic reticulum] + GDP [endoplasmic reticulum] + phosphate [endoplasmic reticulum] + KLMA_60040_M8_COP_coated [endoplasmic reticulum]

3907. KLMA_60040_M8_COPII_common_ERGLA_Sec12p_Sar1p_Sec23p_Sec24p_Erv29p COPII formation (KLMA_60040_COPII_ERGL_sec_Sec13p_Sec31p_Sec16p_Sed4p_Sec5p_Sec17p_complex)
   KLMA_60040_M8_COP_coated [endoplasmic reticulum] → KLMA 60040 M8 COP coated [cytoplasm]

3908. KLMA_60040_M8_COPII_common_ERGLA_Ypt1p_Uso1p_bug1p_Bet3p_Bet5p_Trs20p_Trs23p_Trs31p_Trs33p COPII fusion (KLMA_60040_COPII_ERGL_sec_Ypt1p_Uso1p_bug1p_Bet3p_Bet5p_Trs20p_Trs23p_Trs31p_Trs33p_complex)
   H2O [cytoplasm] + GTP [cytoplasm] + KLMA 60040 M8 COP coated [cytoplasm] → H+ [cytoplasm] + phosphate [cytoplasm] + GDP [cytoplasm] + KLMA 60040 M8[Golgi] [Golgi]

3909. KLMA 60040 M9 ERAD misfold sec Kar2p complex (KLMA_60040_misfold_ERAD_sec_Kar2p_complex)
   10 H2O[endoplasmic reticulum] + 10 ATP [endoplasmic reticulum] + KLMA_60040_M9 [endoplasmic reticulum] → 10 H+[endoplasmic reticulum] + 10 phosphate [endoplasmic reticulum] + 10 ADP [endoplasmic reticulum] + KLMA_60040_M9_misf [endoplasmic reticulum]

3910. KLMA_60040_M9_ER demanosylation_s_ERAD3A_sec_Mns1p_complex (KLMA_60040_ERAD3A_sec_Mns1p_complex)
   H2O[endoplasmic reticulum] + KLMA_60040_M9_misf_G1 [endoplasmic reticulum] → D-mannose [endoplasmic reticulum] + KLMA_60040_M9_misf_G2 [endoplasmic reticulum]

3911. KLMA_60040_M9_ERNG_FL_NG_Htm1p_Pdi1P complex ER demanosylation (KLMA_60040_ERAD4A_sec_Mnl1p_Pdi1p_complex)
   H2O[endoplasmic reticulum] + KLMA_60040_M9_misf_G2 [endoplasmic reticulum] → D-mannose [endoplasmic reticulum] + KLMA_60040_M9_misf_G3 [endoplasmic reticulum]

3912. KLMA 60040 M9 cycle accumulation sec acc kar2p complex (KLMA_60040_cycle_accumulation_sec_acc_Kar2p_complex)
   100 H2O[endoplasmic reticulum] + 100 ATP [endoplasmic reticulum] + KLMA_60040_M9_misf2 [endoplasmic reticulum] → 100 H+[endoplasmic reticulum] + 100 phosphate [endoplasmic reticulum] + 100 ADP [endoplasmic reticulum] + KLMA_60040_M9_misfolding_acc [endoplasmic reticulum]

3913. KLMA_60041_ERNG_FLI_NG_Cwh41p_complex ER Glycan trimming I (KLMA_60041_ERNG_FLI_NG_sec_Cwh41p_complex)
   H2O[endoplasmic reticulum] + KLMA_60041_G3M9 [endoplasmic reticulum] → D-glucose[endoplasmic reticulum] + KLMA_60041_G2M9 [endoplasmic reticulum]

3914. KLMA_60041_ERNG_FLII_NG_Rot2p_complex ER Glycan trimming II (KLMA_60041_ERNG_FLII_NG_sec_Rot2p_complex)
   H2O[endoplasmic reticulum] + KLMA_60041_G2M9 [endoplasmic reticulum] → D-glucose[endoplasmic reticulum] + KLMA_60041_G1M9 [endoplasmic reticulum]

3915. KLMA_60041_ERNG_FLIII_NG_Rot2p_complex ER Glycan trimming III (KLMA_60041_ERNG_FLIII_NG_sec_Rot2p_complex)
   H2O[endoplasmic reticulum] + KLMA_60041_G1M9 [endoplasmic reticulum] → D-glucose[endoplasmic reticulum] + KLMA_60041_M9 [endoplasmic reticulum]

3916. KLMA_60041_ERNG_FLIV_NG_Mns1p_complex ER demanosylation I (KLMA_60041_ERNG_FLIV_NG_sec_Mns1p_complex)
   H2O[endoplasmic reticulum] + KLMA_60041_M9 [endoplasmic reticulum] → D-mannose [endoplasmic reticulum] + KLMA_60041_M8 [endoplasmic reticulum]

3917. KLMA_60041_M8_s_COPII_normal_ERGL1A_sec_Sec12p_Sar1p_Sec23p_Sec24p_Erv29p_Bet1p_Bos1p_complex Pre budding complex forming for soluble proteins (KLMA_60041_COPII_normal_ERGL1A_sec_Sec12p_Sar1p_Sec23p_Sec24p_Erv29p_Bet1p_Bos1p_complex)
   H2O[endoplasmic reticulum] + GTP [endoplasmic reticulum] + KLMA_60041_M8 [endoplasmic reticulum] → H+[endoplasmic reticulum] + GDP [endoplasmic reticulum] + phosphate [endoplasmic reticulum] + KLMA_60041_M8_COP_coated [endoplasmic reticulum]

3918. KLMA_60041_M8_COPII_common_ERGLA_Sec12p_Sar1p_Sec23p_Sec24p_Erv29p COPII formation (KLMA_60041_COPII_ERGL_sec_Sec13p_Sec31p_Sec16p_Sed4p_Sec5p_Sec17p_complex)
   KLMA_60041_M8_COP_coated [endoplasmic reticulum] → KLMA 60041 M8 COP coated [cytoplasm]

3919. KLMA_60041_M8_COPII_common_ERGLA_Ypt1p_Uso1p_bug1p_Bet3p_Bet5p_Trs20p_Trs23p_Trs31p_Trs33p COPII fusion (KLMA_60041_COPII_ERGL_sec_Ypt1p_Uso1p_bug1p_Bet3p_Bet5p_Trs20p_Trs23p_Trs31p_Trs33p_complex)
   H2O [cytoplasm] + GTP [cytoplasm] + KLMA 60041 M8 COP coated [cytoplasm] → H+ [cytoplasm] + phosphate [cytoplasm] + GDP [cytoplasm] + KLMA 60041 M8[Golgi] [Golgi]

3920. KLMA 60041 M9 ERAD misfold sec Kar2p complex (KLMA_60041_misfold_ERAD_sec_Kar2p_complex)
   9 H2O[endoplasmic reticulum] + 9 ATP [endoplasmic reticulum] + KLMA_60041_M9 [endoplasmic reticulum] → 9 H+[endoplasmic reticulum] + 9 phosphate [endoplasmic reticulum] + 9 ADP [endoplasmic reticulum] + KLMA_60041_M9_misf [endoplasmic reticulum]

3921. KLMA_60041_M9_ER demanosylation_s_ERAD3A_sec_Mns1p_complex (KLMA_60041_ERAD3A_sec_Mns1p_complex)
   H2O[endoplasmic reticulum] + KLMA_60041_M9_misf_G1 [endoplasmic reticulum] → D-mannose [endoplasmic reticulum] + KLMA_60041_M9_misf_G2 [endoplasmic reticulum]

3922. KLMA_60041_M9_ERNG_FL_NG_Htm1p_Pdi1P complex ER demanosylation (KLMA_60041_ERAD4A_sec_Mnl1p_Pdi1p_complex)
   H2O[endoplasmic reticulum] + KLMA_60041_M9_misf_G2 [endoplasmic reticulum] → D-mannose [endoplasmic reticulum] + KLMA_60041_M9_misf_G3 [endoplasmic reticulum]

3923. KLMA 60041 M9 cycle accumulation sec acc kar2p complex (KLMA_60041_cycle_accumulation_sec_acc_Kar2p_complex)
   90 H2O[endoplasmic reticulum] + 90 ATP [endoplasmic reticulum] + KLMA_60041_M9_misf2 [endoplasmic reticulum] → 90 H+[endoplasmic reticulum] + 90 phosphate [endoplasmic reticulum] + 90 ADP [endoplasmic reticulum] + KLMA_60041_M9_misfolding_acc [endoplasmic reticulum]

3924. KLMA_60055_ERNG_FLI_NG_Cwh41p_complex ER Glycan trimming I (KLMA_60055_ERNG_FLI_NG_sec_Cwh41p_complex)
   H2O[endoplasmic reticulum] + KLMA_60055_G3M9 [endoplasmic reticulum] → D-glucose[endoplasmic reticulum] + KLMA_60055_G2M9 [endoplasmic reticulum]

3925. KLMA_60055_ERNG_FLII_NG_Rot2p_complex ER Glycan trimming II (KLMA_60055_ERNG_FLII_NG_sec_Rot2p_complex)
   H2O[endoplasmic reticulum] + KLMA_60055_G2M9 [endoplasmic reticulum] → D-glucose[endoplasmic reticulum] + KLMA_60055_G1M9 [endoplasmic reticulum]

3926. KLMA_60055_ERNG_FLIII_NG_Rot2p_complex ER Glycan trimming III (KLMA_60055_ERNG_FLIII_NG_sec_Rot2p_complex)
   H2O[endoplasmic reticulum] + KLMA_60055_G1M9 [endoplasmic reticulum] → D-glucose[endoplasmic reticulum] + KLMA_60055_M9 [endoplasmic reticulum]

3927. KLMA_60055_ERNG_FLIV_NG_Mns1p_complex ER demanosylation I (KLMA_60055_ERNG_FLIV_NG_sec_Mns1p_complex)
   H2O[endoplasmic reticulum] + KLMA_60055_M9 [endoplasmic reticulum] → D-mannose [endoplasmic reticulum] + KLMA_60055_M8 [endoplasmic reticulum]

3928. KLMA_60055_M8_COPII_TransM_ERGL1B_sec_Sec12p_Sar1p_Sec23p_Sec24p_Bet1p_Bos1p_complex Pre budding complex forming for soluble proteins (KLMA_60055_COPII_TransM_ERGL1B_sec_Sec12p_Sar1p_Sec23p_Sec24p_Bet1p_Bos1p_complex)
   H2O[endoplasmic reticulum] + GTP [endoplasmic reticulum] + KLMA_60055_M8 [endoplasmic reticulum] → H+[endoplasmic reticulum] + GDP [endoplasmic reticulum] + phosphate [endoplasmic reticulum] + KLMA_60055_M8_COP_coated [endoplasmic reticulum]

3929. KLMA_60055_M8_COPII_common_ERGLA_Sec12p_Sar1p_Sec23p_Sec24p_Erv29p COPII formation (KLMA_60055_COPII_ERGL_sec_Sec13p_Sec31p_Sec16p_Sed4p_Sec5p_Sec17p_complex)
   KLMA_60055_M8_COP_coated [endoplasmic reticulum] → KLMA 60055 M8 COP coated [cytoplasm]

3930. KLMA_60055_M8_COPII_common_ERGLA_Ypt1p_Uso1p_bug1p_Bet3p_Bet5p_Trs20p_Trs23p_Trs31p_Trs33p COPII fusion (KLMA_60055_COPII_ERGL_sec_Ypt1p_Uso1p_bug1p_Bet3p_Bet5p_Trs20p_Trs23p_Trs31p_Trs33p_complex)
   H2O [cytoplasm] + GTP [cytoplasm] + KLMA 60055 M8 COP coated [cytoplasm] → H+ [cytoplasm] + phosphate [cytoplasm] + GDP [cytoplasm] + KLMA 60055 M8[Golgi] [Golgi]

3931. KLMA 60055 M9 ERAD misfold sec Kar2p complex (KLMA_60055_misfold_ERAD_sec_Kar2p_complex)
   13 H2O[endoplasmic reticulum] + 13 ATP [endoplasmic reticulum] + KLMA_60055_M9 [endoplasmic reticulum] → 13 H+[endoplasmic reticulum] + 13 phosphate [endoplasmic reticulum] + 13 ADP [endoplasmic reticulum] + KLMA_60055_M9_misf [endoplasmic reticulum]

3932. KLMA_60055_M9_ER demanosylation_s_ERAD3A_sec_Mns1p_complex (KLMA_60055_ERAD3A_sec_Mns1p_complex)
   H2O[endoplasmic reticulum] + KLMA_60055_M9_misf_G1 [endoplasmic reticulum] → D-mannose [endoplasmic reticulum] + KLMA_60055_M9_misf_G2 [endoplasmic reticulum]

3933. KLMA_60055_M9_ERNG_FL_NG_Htm1p_Pdi1P complex ER demanosylation (KLMA_60055_ERAD4A_sec_Mnl1p_Pdi1p_complex)
   H2O[endoplasmic reticulum] + KLMA_60055_M9_misf_G2 [endoplasmic reticulum] → D-mannose [endoplasmic reticulum] + KLMA_60055_M9_misf_G3 [endoplasmic reticulum]

3934. KLMA 60055 M9 cycle accumulation sec acc kar2p complex (KLMA_60055_cycle_accumulation_sec_acc_Kar2p_complex)
   130 H2O[endoplasmic reticulum] + 130 ATP [endoplasmic reticulum] + KLMA_60055_M9_misf2 [endoplasmic reticulum] → 130 H+[endoplasmic reticulum] + 130 phosphate [endoplasmic reticulum] + 130 ADP [endoplasmic reticulum] + KLMA_60055_M9_misfolding_acc [endoplasmic reticulum]

3935. KLMA 60067 ERAD misfold sec Kar2p complex (KLMA_60067_misfold_ERAD_sec_Kar2p_complex)
   15 H2O[endoplasmic reticulum] + 15 ATP [endoplasmic reticulum] + KLMA_60067 [endoplasmic reticulum] → 15 H+[endoplasmic reticulum] + 15 phosphate [endoplasmic reticulum] + 15 ADP [endoplasmic reticulum] + KLMA_60067_misf [endoplasmic reticulum]

3936. KLMA 60067 cycle accumulation sec acc kar2p complex (KLMA_60067_cycle_accumulation_sec_acc_Kar2p_complex)
   150 H2O[endoplasmic reticulum] + 150 ATP [endoplasmic reticulum] + KLMA_60067_misf2 [endoplasmic reticulum] → 150 H+[endoplasmic reticulum] + 150 phosphate [endoplasmic reticulum] + 150 ADP [endoplasmic reticulum] + KLMA_60067_misfolding_acc [endoplasmic reticulum]

3937. KLMA_60067_COPII_TransM_ERGL1B_sec_Sec12p_Sar1p_Sec23p_Sec24p_Bet1p_Bos1p_complex Pre budding complex forming for soluble proteins (KLMA_60067_COPII_TransM_ERGL1B_sec_Sec12p_Sar1p_Sec23p_Sec24p_Bet1p_Bos1p_complex)
   H2O[endoplasmic reticulum] + GTP [endoplasmic reticulum] + KLMA_60067 [endoplasmic reticulum] → H+[endoplasmic reticulum] + GDP [endoplasmic reticulum] + phosphate [endoplasmic reticulum] + KLMA_60067_COP_coated [endoplasmic reticulum]

3938. KLMA_60067_COPII_common_ERGLA_Sec12p_Sar1p_Sec23p_Sec24p_Erv29p COPII formation (KLMA_60067_COPII_ERGL_sec_Sec13p_Sec31p_Sec16p_Sed4p_Sec5p_Sec17p_complex)
   KLMA_60067_COP_coated [endoplasmic reticulum] → KLMA 60067 COP coated [cytoplasm]

3939. KLMA_60067_COPII_common_ERGLA_Ypt1p_Uso1p_bug1p_Bet3p_Bet5p_Trs20p_Trs23p_Trs31p_Trs33p COPII fusion (KLMA_60067_COPII_ERGL_sec_Ypt1p_Uso1p_bug1p_Bet3p_Bet5p_Trs20p_Trs23p_Trs31p_Trs33p_complex)
   H2O [cytoplasm] + GTP [cytoplasm] + KLMA 60067 COP coated [cytoplasm] → H+ [cytoplasm] + phosphate [cytoplasm] + GDP [cytoplasm] + KLMA_60067[Golgi] [Golgi]

3940. KLMA_60070_OG_M1_ERNG_FLI_NG_Cwh41p_complex ER Glycan trimming I (KLMA_60070_ERNG_FLI_NG_sec_Cwh41p_complex)
   4 H2O[endoplasmic reticulum] + KLMA_60070_OG_M1_G3M9 [endoplasmic reticulum] → 4 D-glucose[endoplasmic reticulum] + KLMA_60070_OG_M1_G2M9 [endoplasmic reticulum]

3941. KLMA_60070_OG_M1_ERNG_FLII_NG_Rot2p_complex ER Glycan trimming II (KLMA_60070_ERNG_FLII_NG_sec_Rot2p_complex)
   4 H2O[endoplasmic reticulum] + KLMA_60070_OG_M1_G2M9 [endoplasmic reticulum] → 4 D-glucose[endoplasmic reticulum] + KLMA_60070_OG_M1_G1M9 [endoplasmic reticulum]

3942. KLMA_60070_OG_M1_ERNG_FLIII_NG_Rot2p_complex ER Glycan trimming III (KLMA_60070_ERNG_FLIII_NG_sec_Rot2p_complex)
   4 H2O[endoplasmic reticulum] + KLMA_60070_OG_M1_G1M9 [endoplasmic reticulum] → 4 D-glucose[endoplasmic reticulum] + KLMA_60070_OG_M1_M9 [endoplasmic reticulum]

3943. KLMA_60070_OG_M1_ERNG_FLIV_NG_Mns1p_complex ER demanosylation I (KLMA_60070_ERNG_FLIV_NG_sec_Mns1p_complex)
   4 H2O[endoplasmic reticulum] + KLMA_60070_OG_M1_M9 [endoplasmic reticulum] → 4 D-mannose [endoplasmic reticulum] + KLMA_60070_OG_M1_M8 [endoplasmic reticulum]

3944. KLMA_60070_OG_M1_M8_COPII_TransM_ERGL1B_sec_Sec12p_Sar1p_Sec23p_Sec24p_Bet1p_Bos1p_complex Pre budding complex forming for soluble proteins (KLMA_60070_COPII_TransM_ERGL1B_sec_Sec12p_Sar1p_Sec23p_Sec24p_Bet1p_Bos1p_complex)
   H2O[endoplasmic reticulum] + GTP [endoplasmic reticulum] + KLMA_60070_OG_M1_M8 [endoplasmic reticulum] → H+[endoplasmic reticulum] + GDP [endoplasmic reticulum] + phosphate [endoplasmic reticulum] + KLMA_60070_OG_M1_M8_COP_coated [endoplasmic reticulum]

3945. KLMA_60070_OG_M1_M8_COPII_common_ERGLA_Sec12p_Sar1p_Sec23p_Sec24p_Erv29p COPII formation (KLMA_60070_COPII_ERGL_sec_Sec13p_Sec31p_Sec16p_Sed4p_Sec5p_Sec17p_complex)
   KLMA_60070_OG_M1_M8_COP_coated [endoplasmic reticulum] → KLMA 60070 OG M1 M8 COP coated [cytoplasm]

3946. KLMA_60070_OG_M1_M8_COPII_common_ERGLA_Ypt1p_Uso1p_bug1p_Bet3p_Bet5p_Trs20p_Trs23p_Trs31p_Trs33p COPII fusion (KLMA_60070_COPII_ERGL_sec_Ypt1p_Uso1p_bug1p_Bet3p_Bet5p_Trs20p_Trs23p_Trs31p_Trs33p_complex)
   H2O [cytoplasm] + GTP [cytoplasm] + KLMA 60070 OG M1 M8 COP coated [cytoplasm] → H+ [cytoplasm] + phosphate [cytoplasm] + GDP [cytoplasm] + KLMA 60070 OG M1 M8[Golgi] [Golgi]

3947. KLMA 60070 OG M1 M9 ERAD misfold sec Kar2p complex (KLMA_60070_misfold_ERAD_sec_Kar2p_complex)
   18 H2O[endoplasmic reticulum] + 18 ATP [endoplasmic reticulum] + KLMA_60070_OG_M1_M9 [endoplasmic reticulum] → 18 H+[endoplasmic reticulum] + 18 phosphate [endoplasmic reticulum] + 18 ADP [endoplasmic reticulum] + KLMA_60070_OG_M1_M9_misf [endoplasmic reticulum]

3948. KLMA_30234_GPI_the luminal part of the protein is attached to a GPI anchor via a phosphoethanolaminethe luminal part of the protein is attached to a GPI anchor via a phosphoethanolamine_GPIR_complex (KLMA_30234_GPIRI_sec_GPIR_complex)
   6-O-2-O-((2-aminoethyl)phosphoryl)-alpha-D-mannosyl-(1-2)-{alpha-D-mannosyl-2-O-((2-aminoethyl)phosphoryl)-(1-2)-alpha-D-mannosyl-(1-6)-2-O-((2-aminoethyl)phosphoryl)-alpha-D-mannosyl-(1-4)-alpha-D-glucosaminyl}-O-acyl-1-phosphatidyl-1D-myo-inositol [endoplasmic reticulum] + KLMA_30234 [endoplasmic reticulum] → H2O[endoplasmic reticulum] + KLMA_30234_GPI_G1 [endoplasmic reticulum]

3949. KLMA_30234_GPI_removes the acyl chain from the inositol_Bst1p (KLMA_30234_GPIRII_sec_Bst1p_complex)
   KLMA_30234_GPI_G1 [endoplasmic reticulum] → palmitate [endoplasmic reticulum membrane] + KLMA_30234_GPI_G2 [endoplasmic reticulum]

3950. KLMA_60070_OG_M1_M9_ER demanosylation_s_ERAD3A_sec_Mns1p_complex (KLMA_60070_ERAD3A_sec_Mns1p_complex)
   4 H2O[endoplasmic reticulum] + KLMA_60070_OG_M1_M9_misf_G1 [endoplasmic reticulum] → 4 D-mannose [endoplasmic reticulum] + KLMA_60070_OG_M1_M9_misf_G2 [endoplasmic reticulum]

3951. KLMA_60070_OG_M1_M9_ERNG_FL_NG_Htm1p_Pdi1P complex ER demanosylation (KLMA_60070_ERAD4A_sec_Mnl1p_Pdi1p_complex)
   4 H2O[endoplasmic reticulum] + KLMA_60070_OG_M1_M9_misf_G2 [endoplasmic reticulum] → 4 D-mannose [endoplasmic reticulum] + KLMA_60070_OG_M1_M9_misf_G3 [endoplasmic reticulum]

3952. KLMA 60070 OG M1 M9 cycle accumulation sec acc kar2p complex (KLMA_60070_cycle_accumulation_sec_acc_Kar2p_complex)
   180 H2O[endoplasmic reticulum] + 180 ATP [endoplasmic reticulum] + KLMA_60070_OG_M1_M9_misf2 [endoplasmic reticulum] → 180 H+[endoplasmic reticulum] + 180 phosphate [endoplasmic reticulum] + 180 ADP [endoplasmic reticulum] + KLMA_60070_OG_M1_M9_misfolding_acc [endoplasmic reticulum]

3953. KLMA 60074 ERAD misfold sec Kar2p complex (KLMA_60074_misfold_ERAD_sec_Kar2p_complex)
   15 H2O[endoplasmic reticulum] + 15 ATP [endoplasmic reticulum] + KLMA_60074 [endoplasmic reticulum] → 15 H+[endoplasmic reticulum] + 15 phosphate [endoplasmic reticulum] + 15 ADP [endoplasmic reticulum] + KLMA_60074_misf [endoplasmic reticulum]

3954. KLMA 60074 cycle accumulation sec acc kar2p complex (KLMA_60074_cycle_accumulation_sec_acc_Kar2p_complex)
   150 H2O[endoplasmic reticulum] + 150 ATP [endoplasmic reticulum] + KLMA_60074_misf2 [endoplasmic reticulum] → 150 H+[endoplasmic reticulum] + 150 phosphate [endoplasmic reticulum] + 150 ADP [endoplasmic reticulum] + KLMA_60074_misfolding_acc [endoplasmic reticulum]

3955. KLMA_60074_COPII_TransM_ERGL1B_sec_Sec12p_Sar1p_Sec23p_Sec24p_Bet1p_Bos1p_complex Pre budding complex forming for soluble proteins (KLMA_60074_COPII_TransM_ERGL1B_sec_Sec12p_Sar1p_Sec23p_Sec24p_Bet1p_Bos1p_complex)
   H2O[endoplasmic reticulum] + GTP [endoplasmic reticulum] + KLMA_60074 [endoplasmic reticulum] → H+[endoplasmic reticulum] + GDP [endoplasmic reticulum] + phosphate [endoplasmic reticulum] + KLMA_60074_COP_coated [endoplasmic reticulum]

3956. KLMA_60074_COPII_common_ERGLA_Sec12p_Sar1p_Sec23p_Sec24p_Erv29p COPII formation (KLMA_60074_COPII_ERGL_sec_Sec13p_Sec31p_Sec16p_Sed4p_Sec5p_Sec17p_complex)
   KLMA_60074_COP_coated [endoplasmic reticulum] → KLMA 60074 COP coated [cytoplasm]

3957. KLMA_60074_COPII_common_ERGLA_Ypt1p_Uso1p_bug1p_Bet3p_Bet5p_Trs20p_Trs23p_Trs31p_Trs33p COPII fusion (KLMA_60074_COPII_ERGL_sec_Ypt1p_Uso1p_bug1p_Bet3p_Bet5p_Trs20p_Trs23p_Trs31p_Trs33p_complex)
   H2O [cytoplasm] + GTP [cytoplasm] + KLMA 60074 COP coated [cytoplasm] → H+ [cytoplasm] + phosphate [cytoplasm] + GDP [cytoplasm] + KLMA_60074[Golgi] [Golgi]

3958. KLMA_60077_DSB_PDI_BIP_NEFS_complex Formation of folding complex with Kar2ATP and disulfide bond formation (KLMA_60077_DSB_sec_BIP_NEFS_complex)
   2.6 H2O[endoplasmic reticulum] + 2.6 ATP [endoplasmic reticulum] + KLMA_60077 [endoplasmic reticulum] → 2.6 H+[endoplasmic reticulum] + 2.6 phosphate [endoplasmic reticulum] + 2.6 ADP [endoplasmic reticulum] + KLMA_60077_Kar2ATPcplx [endoplasmic reticulum]

3959. KLMA 60077 DSB ERAD misfold sec Kar2p complex (KLMA_60077_misfold_ERAD_sec_Kar2p_complex)
   3 H2O[endoplasmic reticulum] + 3 ATP [endoplasmic reticulum] + KLMA_60077_DSB [endoplasmic reticulum] → 3 H+[endoplasmic reticulum] + 3 phosphate [endoplasmic reticulum] + 3 ADP [endoplasmic reticulum] + KLMA_60077_DSB_misf [endoplasmic reticulum]

3960. KLMA_60077_DSB_s_COPII_normal_ERGL1A_sec_Sec12p_Sar1p_Sec23p_Sec24p_Erv29p_Bet1p_Bos1p_complex Pre budding complex forming for soluble proteins (KLMA_60077_COPII_normal_ERGL1A_sec_Sec12p_Sar1p_Sec23p_Sec24p_Erv29p_Bet1p_Bos1p_complex)
   H2O[endoplasmic reticulum] + GTP [endoplasmic reticulum] + KLMA_60077_DSB [endoplasmic reticulum] → H+[endoplasmic reticulum] + GDP [endoplasmic reticulum] + phosphate [endoplasmic reticulum] + KLMA_60077_DSB_COP_coated [endoplasmic reticulum]

3961. KLMA_60077_DSB_COPII_common_ERGLA_Sec12p_Sar1p_Sec23p_Sec24p_Erv29p COPII formation (KLMA_60077_COPII_ERGL_sec_Sec13p_Sec31p_Sec16p_Sed4p_Sec5p_Sec17p_complex)
   KLMA_60077_DSB_COP_coated [endoplasmic reticulum] → KLMA 60077 DSB COP coated [cytoplasm]

3962. KLMA_60077_DSB_COPII_common_ERGLA_Ypt1p_Uso1p_bug1p_Bet3p_Bet5p_Trs20p_Trs23p_Trs31p_Trs33p COPII fusion (KLMA_60077_COPII_ERGL_sec_Ypt1p_Uso1p_bug1p_Bet3p_Bet5p_Trs20p_Trs23p_Trs31p_Trs33p_complex)
   H2O [cytoplasm] + GTP [cytoplasm] + KLMA 60077 DSB COP coated [cytoplasm] → H+ [cytoplasm] + phosphate [cytoplasm] + GDP [cytoplasm] + KLMA 60077 DSB[Golgi] [Golgi]

3963. KLMA 60104 ERAD misfold sec Kar2p complex (KLMA_60104_misfold_ERAD_sec_Kar2p_complex)
   11 H2O[endoplasmic reticulum] + 11 ATP [endoplasmic reticulum] + KLMA_60104 [endoplasmic reticulum] → 11 H+[endoplasmic reticulum] + 11 phosphate [endoplasmic reticulum] + 11 ADP [endoplasmic reticulum] + KLMA_60104_misf [endoplasmic reticulum]

3964. KLMA 60104 cycle accumulation sec acc kar2p complex (KLMA_60104_cycle_accumulation_sec_acc_Kar2p_complex)
   110 H2O[endoplasmic reticulum] + 110 ATP [endoplasmic reticulum] + KLMA_60104_misf2 [endoplasmic reticulum] → 110 H+[endoplasmic reticulum] + 110 phosphate [endoplasmic reticulum] + 110 ADP [endoplasmic reticulum] + KLMA_60104_misfolding_acc [endoplasmic reticulum]

3965. KLMA_60104_s_COPII_normal_ERGL1A_sec_Sec12p_Sar1p_Sec23p_Sec24p_Erv29p_Bet1p_Bos1p_complex Pre budding complex forming for soluble proteins (KLMA_60104_COPII_normal_ERGL1A_sec_Sec12p_Sar1p_Sec23p_Sec24p_Erv29p_Bet1p_Bos1p_complex)
   H2O[endoplasmic reticulum] + GTP [endoplasmic reticulum] + KLMA_60104 [endoplasmic reticulum] → H+[endoplasmic reticulum] + GDP [endoplasmic reticulum] + phosphate [endoplasmic reticulum] + KLMA_60104_COP_coated [endoplasmic reticulum]

3966. KLMA_60104_COPII_common_ERGLA_Sec12p_Sar1p_Sec23p_Sec24p_Erv29p COPII formation (KLMA_60104_COPII_ERGL_sec_Sec13p_Sec31p_Sec16p_Sed4p_Sec5p_Sec17p_complex)
   KLMA_60104_COP_coated [endoplasmic reticulum] → KLMA 60104 COP coated [cytoplasm]

3967. KLMA_60104_COPII_common_ERGLA_Ypt1p_Uso1p_bug1p_Bet3p_Bet5p_Trs20p_Trs23p_Trs31p_Trs33p COPII fusion (KLMA_60104_COPII_ERGL_sec_Ypt1p_Uso1p_bug1p_Bet3p_Bet5p_Trs20p_Trs23p_Trs31p_Trs33p_complex)
   H2O [cytoplasm] + GTP [cytoplasm] + KLMA 60104 COP coated [cytoplasm] → H+ [cytoplasm] + phosphate [cytoplasm] + GDP [cytoplasm] + KLMA_60104[Golgi] [Golgi]

3968. KLMA_60113_ERNG_FLI_NG_Cwh41p_complex ER Glycan trimming I (KLMA_60113_ERNG_FLI_NG_sec_Cwh41p_complex)
   2 H2O[endoplasmic reticulum] + KLMA_60113_G3M9 [endoplasmic reticulum] → 2 D-glucose[endoplasmic reticulum] + KLMA_60113_G2M9 [endoplasmic reticulum]

3969. KLMA_60113_ERNG_FLII_NG_Rot2p_complex ER Glycan trimming II (KLMA_60113_ERNG_FLII_NG_sec_Rot2p_complex)
   2 H2O[endoplasmic reticulum] + KLMA_60113_G2M9 [endoplasmic reticulum] → 2 D-glucose[endoplasmic reticulum] + KLMA_60113_G1M9 [endoplasmic reticulum]

3970. KLMA_60113_ERNG_FLIII_NG_Rot2p_complex ER Glycan trimming III (KLMA_60113_ERNG_FLIII_NG_sec_Rot2p_complex)
   2 H2O[endoplasmic reticulum] + KLMA_60113_G1M9 [endoplasmic reticulum] → 2 D-glucose[endoplasmic reticulum] + KLMA_60113_M9 [endoplasmic reticulum]

3971. KLMA_60113_ERNG_FLIV_NG_Mns1p_complex ER demanosylation I (KLMA_60113_ERNG_FLIV_NG_sec_Mns1p_complex)
   2 H2O[endoplasmic reticulum] + KLMA_60113_M9 [endoplasmic reticulum] → 2 D-mannose [endoplasmic reticulum] + KLMA_60113_M8 [endoplasmic reticulum]

3972. KLMA_60113_M8_COPII_TransM_ERGL1B_sec_Sec12p_Sar1p_Sec23p_Sec24p_Bet1p_Bos1p_complex Pre budding complex forming for soluble proteins (KLMA_60113_COPII_TransM_ERGL1B_sec_Sec12p_Sar1p_Sec23p_Sec24p_Bet1p_Bos1p_complex)
   H2O[endoplasmic reticulum] + GTP [endoplasmic reticulum] + KLMA_60113_M8 [endoplasmic reticulum] → H+[endoplasmic reticulum] + GDP [endoplasmic reticulum] + phosphate [endoplasmic reticulum] + KLMA_60113_M8_COP_coated [endoplasmic reticulum]

3973. KLMA_60113_M8_COPII_common_ERGLA_Sec12p_Sar1p_Sec23p_Sec24p_Erv29p COPII formation (KLMA_60113_COPII_ERGL_sec_Sec13p_Sec31p_Sec16p_Sed4p_Sec5p_Sec17p_complex)
   KLMA_60113_M8_COP_coated [endoplasmic reticulum] → KLMA 60113 M8 COP coated [cytoplasm]

3974. KLMA_60113_M8_COPII_common_ERGLA_Ypt1p_Uso1p_bug1p_Bet3p_Bet5p_Trs20p_Trs23p_Trs31p_Trs33p COPII fusion (KLMA_60113_COPII_ERGL_sec_Ypt1p_Uso1p_bug1p_Bet3p_Bet5p_Trs20p_Trs23p_Trs31p_Trs33p_complex)
   H2O [cytoplasm] + GTP [cytoplasm] + KLMA 60113 M8 COP coated [cytoplasm] → H+ [cytoplasm] + phosphate [cytoplasm] + GDP [cytoplasm] + KLMA 60113 M8[Golgi] [Golgi]

3975. KLMA 60113 M9 ERAD misfold sec Kar2p complex (KLMA_60113_misfold_ERAD_sec_Kar2p_complex)
   10 H2O[endoplasmic reticulum] + 10 ATP [endoplasmic reticulum] + KLMA_60113_M9 [endoplasmic reticulum] → 10 H+[endoplasmic reticulum] + 10 phosphate [endoplasmic reticulum] + 10 ADP [endoplasmic reticulum] + KLMA_60113_M9_misf [endoplasmic reticulum]

3976. KLMA_60113_M9_ER demanosylation_s_ERAD3A_sec_Mns1p_complex (KLMA_60113_ERAD3A_sec_Mns1p_complex)
   2 H2O[endoplasmic reticulum] + KLMA_60113_M9_misf_G1 [endoplasmic reticulum] → 2 D-mannose [endoplasmic reticulum] + KLMA_60113_M9_misf_G2 [endoplasmic reticulum]

3977. KLMA_60113_M9_ERNG_FL_NG_Htm1p_Pdi1P complex ER demanosylation (KLMA_60113_ERAD4A_sec_Mnl1p_Pdi1p_complex)
   2 H2O[endoplasmic reticulum] + KLMA_60113_M9_misf_G2 [endoplasmic reticulum] → 2 D-mannose [endoplasmic reticulum] + KLMA_60113_M9_misf_G3 [endoplasmic reticulum]

3978. KLMA 60113 M9 cycle accumulation sec acc kar2p complex (KLMA_60113_cycle_accumulation_sec_acc_Kar2p_complex)
   100 H2O[endoplasmic reticulum] + 100 ATP [endoplasmic reticulum] + KLMA_60113_M9_misf2 [endoplasmic reticulum] → 100 H+[endoplasmic reticulum] + 100 phosphate [endoplasmic reticulum] + 100 ADP [endoplasmic reticulum] + KLMA_60113_M9_misfolding_acc [endoplasmic reticulum]

3979. KLMA 60164 ERAD misfold sec Kar2p complex (KLMA_60164_misfold_ERAD_sec_Kar2p_complex)
   7 H2O[endoplasmic reticulum] + 7 ATP [endoplasmic reticulum] + KLMA_60164 [endoplasmic reticulum] → 7 H+[endoplasmic reticulum] + 7 phosphate [endoplasmic reticulum] + 7 ADP [endoplasmic reticulum] + KLMA_60164_misf [endoplasmic reticulum]

3980. KLMA 60164 cycle accumulation sec acc kar2p complex (KLMA_60164_cycle_accumulation_sec_acc_Kar2p_complex)
   70 H2O[endoplasmic reticulum] + 70 ATP [endoplasmic reticulum] + KLMA_60164_misf2 [endoplasmic reticulum] → 70 H+[endoplasmic reticulum] + 70 phosphate [endoplasmic reticulum] + 70 ADP [endoplasmic reticulum] + KLMA_60164_misfolding_acc [endoplasmic reticulum]

3981. KLMA_60164_s_COPII_normal_ERGL1A_sec_Sec12p_Sar1p_Sec23p_Sec24p_Erv29p_Bet1p_Bos1p_complex Pre budding complex forming for soluble proteins (KLMA_60164_COPII_normal_ERGL1A_sec_Sec12p_Sar1p_Sec23p_Sec24p_Erv29p_Bet1p_Bos1p_complex)
   H2O[endoplasmic reticulum] + GTP [endoplasmic reticulum] + KLMA_60164 [endoplasmic reticulum] → H+[endoplasmic reticulum] + GDP [endoplasmic reticulum] + phosphate [endoplasmic reticulum] + KLMA_60164_COP_coated [endoplasmic reticulum]

3982. KLMA_60164_COPII_common_ERGLA_Sec12p_Sar1p_Sec23p_Sec24p_Erv29p COPII formation (KLMA_60164_COPII_ERGL_sec_Sec13p_Sec31p_Sec16p_Sed4p_Sec5p_Sec17p_complex)
   KLMA_60164_COP_coated [endoplasmic reticulum] → KLMA 60164 COP coated [cytoplasm]